A KEGG organism pathway
Organism: Bacteroides mucinivorans CG01
Genes are placed on KEGG's reference pathway by orthology. The organism may not use every step.
Only part of this genome's gene assignments is listed here.

Reaction sequence 1 (genes listed for only part of it):
(1) Pyruvate + Thiamin diphosphate => 2-(alpha-Hydroxyethyl)thiamine diphosphate. Reaction R00014.
(2) 2-(alpha-Hydroxyethyl)thiamine diphosphate + Enzyme N6-(lipoyl)lysine => [Dihydrolipoyllysine-residue acetyltransferase] S-acetyldihydrolipoyllysine + Thiamin diphosphate. Reaction R03270.
(3) [Dihydrolipoyllysine-residue acetyltransferase] S-acetyldihydrolipoyllysine => Acetyl-CoA + Enzyme N6-(dihydrolipoyl)lysine. Reaction R02569.
* Alternative to steps 1-3: Pyruvate => Acetyl-CoA. Pyruvate + CoA + NAD+ <=> Acetyl-CoA + CO2 + NADH + H+ (R00209, EC 1.2.1.104). Catalysed by dihydrolipoyl dehydrogenase: lpdA (VCM39_13895), lpdA (VCM39_22475). Alternatively: 2 Reduced ferredoxin + Acetyl-CoA + CO2 + 2 H+ <=> 2 Oxidized ferredoxin + Pyruvate + CoA (R01196, EC 1.2.7.1). Catalysed by pyruvate-ferredoxin/flavodoxin oxidoreductase: nifJ (VCM39_05750). Alternatively: Pyruvate + CoA + Oxidized flavodoxin <=> Acetyl-CoA + CO2 + Reduced flavodoxin (R10866, EC 1.2.8.1). Catalysed by pyruvate-ferredoxin/flavodoxin oxidoreductase: nifJ.
(4) Enzyme N6-(dihydrolipoyl)lysine => Enzyme N6-(lipoyl)lysine. Enzyme N6-(dihydrolipoyl)lysine + NAD+ <=> Enzyme N6-(lipoyl)lysine + NADH + H+ (R07618, EC 1.8.1.4). Catalysed by dihydrolipoyl dehydrogenase: lpdA.

Reaction sequence 2:
(1) Acetyl-CoA <=> Acetyl phosphate. Acetyl-CoA + Orthophosphate <=> CoA + Acetyl phosphate (R00230, EC 2.3.1.8). Catalysed by phosphate acetyltransferase: pta (VCM39_19940).
(2) Acetyl phosphate <=> Acetate. ATP + Acetate <=> ADP + Acetyl phosphate (R00315, EC 2.7.2.1). Catalysed by acetate kinase: VCM39_19935.

Reaction sequence 3 (genes listed for only part of it):
(1) Glycerone phosphate <=> D-Glyceraldehyde 3-phosphate. D-Glyceraldehyde 3-phosphate <=> Glycerone phosphate (R01015, EC 5.3.1.1). Catalysed by triosephosphate isomerase (TIM): tpiA (VCM39_04250).
(2) D-Glyceraldehyde 3-phosphate <=> 3-Phospho-D-glyceroyl phosphate. D-Glyceraldehyde 3-phosphate + Orthophosphate + NAD+ <=> 3-Phospho-D-glyceroyl phosphate + NADH + H+ (R01061, EC 1.2.1.12). Catalysed by glyceraldehyde 3-phosphate dehydrogenase (phosphorylating): gap (VCM39_17135).
(3) 3-Phospho-D-glyceroyl phosphate <=> 3-Phospho-D-glycerate. Reaction R01512.
(4) 3-Phospho-D-glycerate <=> 2-Phospho-D-glycerate. 2-Phospho-D-glycerate <=> 3-Phospho-D-glycerate (R01518, EC 5.4.2.11). Catalysed by 2,3-bisphosphoglycerate-dependent phosphoglycerate mutase: gpmA (VCM39_06150).
(5) 2-Phospho-D-glycerate <=> Phosphoenolpyruvate. Reaction R00658.
(6) Phosphoenolpyruvate => Pyruvate. ATP + Pyruvate <=> ADP + Phosphoenolpyruvate (R00200, EC 2.7.1.40). Catalysed by pyruvate kinase: pyk (VCM39_01010).

Reaction sequence 4 (genes listed for only part of it):
(1) Glycine + Lipoylprotein => [Protein]-S8-aminomethyldihydrolipoyllysine + CO2. Reaction R03425.
(2) [Protein]-S8-aminomethyldihydrolipoyllysine + Tetrahydrofolate <=> Dihydrolipoylprotein + 5,10-Methylenetetrahydrofolate + Ammonia (R04125, EC 2.1.2.10). Catalysed by glycine cleavage system T protein (aminomethyltransferase): gcvT (VCM39_15530).
(3) Dihydrolipoylprotein => Lipoylprotein. Dihydrolipoylprotein + NAD+ <=> Lipoylprotein + NADH + H+ (R03815, EC 1.8.1.4). Catalysed by dihydrolipoyl dehydrogenase: lpdA.
(4) From the substrate of step 2: Glycine + Tetrahydrofolate => Ammonia + 5,10-Methylenetetrahydrofolate. Glycine + Tetrahydrofolate + NAD+ <=> 5,10-Methylenetetrahydrofolate + Ammonia + CO2 + NADH + H+ (R01221, EC 1.4.1.27). Catalysed by dihydrolipoyl dehydrogenase: lpdA; glycine cleavage system T protein (aminomethyltransferase): gcvT.

Reaction sequence 5 (genes listed for only part of it):
(1) 3-Phospho-D-glycerate => 3-Phosphonooxypyruvate. Reaction R01513.
(2) 3-Phosphonooxypyruvate => O-Phospho-L-serine. O-Phospho-L-serine + 2-Oxoglutarate <=> 3-Phosphonooxypyruvate + L-Glutamate (R04173, EC 2.6.1.52). Catalysed by phosphoserine aminotransferase: serC (VCM39_11105).
(3) O-Phospho-L-serine => L-Serine. O-Phospho-L-serine + H2O <=> L-Serine + Orthophosphate (R00582, EC 3.1.3.3). Catalysed by phosphoserine phosphatase: serB (VCM39_09945).

Reaction sequence 6 (genes listed for only part of it):
(1) beta-D-Glucose 6-phosphate => D-Glucono-1,5-lactone 6-phosphate. Reaction R02736 or R10907.
(2) D-Glucono-1,5-lactone 6-phosphate => 6-Phospho-D-gluconate. Reaction R02035.
(3) 6-Phospho-D-gluconate => D-Ribulose 5-phosphate. 6-Phospho-D-gluconate + NADP+ <=> D-Ribulose 5-phosphate + CO2 + NADPH + H+ (R01528, EC 1.1.1.44). Catalysed by 6-phosphogluconate dehydrogenase: gnd (VCM39_12225). Alternatively: 6-Phospho-D-gluconate + NAD+ <=> D-Ribulose 5-phosphate + CO2 + NADH + H+ (R10221, EC 1.1.1.343). Catalysed by 6-phosphogluconate dehydrogenase: gnd.

Further reactions:
* Acetyl-CoA => Malonyl-CoA. ATP + Acetyl-CoA + HCO3- <=> ADP + Orthophosphate + Malonyl-CoA (R00742, EC 6.4.1.2). Catalysed by acetyl-CoA carboxylase, biotin carboxylase subunit: accC (VCM39_05165), accC (VCM39_20300).
* (R)-Methylmalonyl-CoA <=> Succinyl-CoA (R00833, EC 5.4.99.2). Catalysed by methylmalonyl-CoA mutase: mutA (VCM39_04670), scpA (VCM39_04675).
* Pyruvate => Phosphoenolpyruvate. ATP + Pyruvate + Orthophosphate <=> AMP + Phosphoenolpyruvate + Diphosphate (R00206, EC 2.7.9.1). Catalysed by pyruvate, orthophosphate dikinase: ppdK (VCM39_08920).
* 2-Oxoglutarate <=> Isocitrate. Isocitrate + NADP+ <=> 2-Oxoglutarate + CO2 + NADPH + H+ (R00267, EC 1.1.1.42). Catalysed by isocitrate dehydrogenase: icd (VCM39_17330).
* D-Fructose 6-phosphate => D-Fructose 1,6-bisphosphate. ATP + D-Fructose 6-phosphate <=> ADP + D-Fructose 1,6-bisphosphate (R00756, EC 2.7.1.11). Catalysed by 6-phosphofructokinase 1: pfkA (VCM39_17320).
* Hydroxypyruvate => D-Glycerate. D-Glycerate + NAD+ <=> Hydroxypyruvate + NADH + H+ (R01388, EC 1.1.1.29). Catalysed by glycerate dehydrogenase: VCM39_11800.
* 10-Formyltetrahydrofolate => 5,10-Methenyltetrahydrofolate. 5,10-Methenyltetrahydrofolate + H2O <=> 10-Formyltetrahydrofolate + H+ (R01655, EC 3.5.4.9). Catalysed by methylenetetrahydrofolate dehydrogenase (NADP+) / methenyltetrahydrofolate cyclohydrolase: folD (VCM39_06315).
* 5,10-Methenyltetrahydrofolate => 5,10-Methylenetetrahydrofolate. 5,10-Methylenetetrahydrofolate + NADP+ <=> 5,10-Methenyltetrahydrofolate + NADPH (R01220, EC 1.5.1.5). Catalysed by methylenetetrahydrofolate dehydrogenase (NADP+) / methenyltetrahydrofolate cyclohydrolase: folD.
* L-Serine => O-Acetyl-L-serine. L-Serine + Acetyl-CoA <=> O-Acetyl-L-serine + CoA (R00586, EC 2.3.1.30). Catalysed by serine O-acetyltransferase: epsC (VCM39_21905).
* 2-Oxoglutarate => Succinyl-CoA. 2-Oxoglutarate + CoA + NAD+ <=> Succinyl-CoA + CO2 + NADH + H+ (R08549, EC 1.2.1.105). Catalysed by dihydrolipoyl dehydrogenase: lpdA.

Name of this pathway: Carbon metabolism - Bacteroides mucinivorans CG01
KEGG pathway bmuc01200
Class: Pathway map

Modules complete in this genome:
* Citrate cycle, first carbon oxidation, oxaloacetate => 2-oxoglutarate (M00010)
* Phosphate acetyltransferase-acetate kinase pathway, acetyl-CoA => acetate (M00579)
* Pyruvate oxidation, pyruvate => acetyl-CoA (M00307)
